Model Exported from COBRA Toolbox (hongzhonglu/yeast_GEM_multi_omics_analysis): Glycerolipid metabolism (part 2 of 2)
Organism: Saccharomyces cerevisiae S288C
182 reactions and 25 genes.

93. Glycerol-2-phosphate phosphohydrolase (r_4342)
   H2O + glycerol 2-phosphate(2-) → glycerol + phosphate  (cytoplasm)

94. glycerol-1-phosphate phosphohydrolase (r_4435)
   H2O + glycerol 1-phosphate → glycerol + phosphate  (cytoplasm)
   Genes: GPP1 or GPP2
   Note: added after the Biolog update (PR #149); glycerol 1-phosphate_P Source

95. PA phosphatase (1-16:0, 2-16:1), vacuolar membrane (r_2352)
   phosphatidate (1-16:0, 2-16:1) + H2O → phosphate + diglyceride (1-16:0, 2-16:1) + 2 H+  (cytoplasm)
   Genes: DPP1
   Note: model.S(1658,1044) curated (PR #222)

96. PA phosphatase (1-16:0, 2-18:1), vacuolar membrane (r_2353)
   H2O + phosphatidate (1-16:0, 2-18:1) → phosphate + diglyceride (1-16:0, 2-18:1) + 2 H+  (cytoplasm)
   Genes: DPP1
   Note: model.S(1658,1045) curated (PR #222)

97. PA phosphatase (1-16:1, 2-16:1), vacuolar membrane (r_2354)
   H2O + phosphatidate (1-16:1, 2-16:1) → phosphate + diglyceride (1-16:1, 2-16:1) + 2 H+  (cytoplasm)
   Genes: DPP1
   Note: model.S(1658,1046) curated (PR #222)

98. PA phosphatase (1-16:1, 2-18:1), vacuolar membrane (r_2355)
   H2O + phosphatidate (1-16:1, 2-18:1) → phosphate + diglyceride (1-16:1, 2-18:1) + 2 H+  (cytoplasm)
   Genes: DPP1
   Note: model.S(1658,1047) curated (PR #222)

99. PA phosphatase (1-18:0, 2-16:1), vacuolar membrane (r_2356)
   H2O + phosphatidate (1-18:0, 2-16:1) → phosphate + diglyceride (1-18:0, 2-16:1) + 2 H+  (cytoplasm)
   Genes: DPP1
   Note: model.S(1658,1048) curated (PR #222)

100. PA phosphatase (1-18:0, 2-18:1), vacuolar membrane (r_2357)
   H2O + phosphatidate (1-18:0, 2-18:1) → phosphate + diglyceride (1-18:0, 2-18:1) + 2 H+  (cytoplasm)
   Genes: DPP1
   Note: model.S(1658,1049) curated (PR #222)

101. PA phosphatase (1-18:1, 2-16:1), vacuolar membrane (r_2358)
   H2O + phosphatidate (1-18:1, 2-16:1) → phosphate + diglyceride (1-18:1, 2-16:1) + 2 H+  (cytoplasm)
   Genes: DPP1
   Note: model.S(1658,1050) curated (PR #222)

102. PA phosphatase (1-18:1, 2-18:1), vacuolar membrane (r_2359)
   H2O + phosphatidate (1-18:1, 2-18:1) → phosphate + diglyceride (1-18:1, 2-18:1) + 2 H+  (cytoplasm)
   Genes: DPP1
   Note: model.S(1658,1051) curated (PR #222)

103. diacylglycerol acyltransferase (1-16:0, 2-16:1, 3-16:0), lipid particle (r_2400)
   palmitoyl-CoA + diglyceride (1-16:0, 2-16:1) → CoA + triglyceride (1-16:0, 2-16:1, 3-16:0)  (cytoplasm)
   Genes: DGA1

104. TAG lipase (1-16:0, 2-16:1, 3-16:0), lipid particle (r_3264)
   triglyceride (1-16:0, 2-16:1, 3-16:0) + H2O → H+ + palmitate + diglyceride (1-16:0, 2-16:1)  (cytoplasm)
   Genes: LDH1 or TGL4 or TGL3 or TGL5 or ATG15

105. diacylglycerol acyltransferase (1-16:0, 2-16:1, 3-16:1), lipid particle (r_2408)
   palmitoleoyl-CoA(4-) + diglyceride (1-16:0, 2-16:1) → CoA + triglyceride (1-16:0, 2-16:1, 3-16:1)  (cytoplasm)
   Genes: DGA1

106. TAG lipase (1-16:0, 2-16:1, 3-16:1), lipid particle (r_3265)
   triglyceride (1-16:0, 2-16:1, 3-16:1) + H2O → H+ + palmitoleate + diglyceride (1-16:0, 2-16:1)  (cytoplasm)
   Genes: LDH1 or TGL4 or TGL3 or TGL5

107. diacylglycerol acyltransferase (1-16:0, 2-16:1, 3-18:0), lipid particle (r_2416)
   stearoyl-CoA + diglyceride (1-16:0, 2-16:1) → CoA + triglyceride (1-16:0, 2-16:1, 3-18:0)  (cytoplasm)
   Genes: DGA1

108. TAG lipase (1-16:0, 2-16:1, 3-18:0), lipid particle (r_3266)
   triglyceride (1-16:0, 2-16:1, 3-18:0) + H2O → H+ + stearate + diglyceride (1-16:0, 2-16:1)  (cytoplasm)
   Genes: LDH1 or TGL4 or TGL3 or TGL5

109. diacylglycerol acyltransferase (1-16:0, 2-16:1, 3-18:1), lipid particle (r_2424)
   oleoyl-CoA + diglyceride (1-16:0, 2-16:1) → CoA + triglyceride (1-16:0, 2-16:1, 3-18:1)  (cytoplasm)
   Genes: DGA1

110. TAG lipase (1-16:0, 2-16:1, 3-18:1), lipid particle (r_3267)
   triglyceride (1-16:0, 2-16:1, 3-18:1) + H2O → H+ + oleate + diglyceride (1-16:0, 2-16:1)  (cytoplasm)
   Genes: LDH1 or TGL4 or TGL3 or TGL5

111. diacylglycerol acyltransferase (1-16:0, 2-18:1, 3-16:0), lipid particle (r_2401)
   palmitoyl-CoA + diglyceride (1-16:0, 2-18:1) → CoA + triglyceride (1-16:0, 2-18:1, 3-16:0)  (cytoplasm)
   Genes: DGA1

112. TAG lipase (1-16:0, 2-18:1, 3-16:0), lipid particle (r_3280)
   triglyceride (1-16:0, 2-18:1, 3-16:0) + H2O → H+ + palmitate + diglyceride (1-16:0, 2-18:1)  (cytoplasm)
   Genes: LDH1 or TGL4 or TGL3 or TGL5

113. diacylglycerol acyltransferase (1-16:0, 2-18:1, 3-16:1), lipid particle (r_2409)
   palmitoleoyl-CoA(4-) + diglyceride (1-16:0, 2-18:1) → CoA + triglyceride (1-16:0, 2-18:1, 3-16:1)  (cytoplasm)
   Genes: DGA1

114. TAG lipase (1-16:0, 2-18:1, 3-16:1), lipid particle (r_3281)
   triglyceride (1-16:0, 2-18:1, 3-16:1) + H2O → H+ + palmitoleate + diglyceride (1-16:0, 2-18:1)  (cytoplasm)
   Genes: LDH1 or TGL4 or TGL3 or TGL5

115. diacylglycerol acyltransferase (1-16:0, 2-18:1, 3-18:0), lipid particle (r_2417)
   stearoyl-CoA + diglyceride (1-16:0, 2-18:1) → CoA + triglyceride (1-16:0, 2-18:1, 3-18:0)  (cytoplasm)
   Genes: DGA1

116. TAG lipase (1-16:0, 2-18:1, 3-18:0), lipid particle (r_3282)
   triglyceride (1-16:0, 2-18:1, 3-18:0) + H2O → H+ + stearate + diglyceride (1-16:0, 2-18:1)  (cytoplasm)
   Genes: LDH1 or TGL4 or TGL3 or TGL5

117. diacylglycerol acyltransferase (1-16:0, 2-18:1, 3-18:1), lipid particle (r_2425)
   oleoyl-CoA + diglyceride (1-16:0, 2-18:1) → CoA + triglyceride (1-16:0, 2-18:1, 3-18:1)  (cytoplasm)
   Genes: DGA1

118. TAG lipase (1-16:0, 2-18:1, 3-18:1), lipid particle (r_3283)
   triglyceride (1-16:0, 2-18:1, 3-18:1) + H2O → H+ + oleate + diglyceride (1-16:0, 2-18:1)  (cytoplasm)
   Genes: LDH1 or TGL4 or TGL3 or TGL5

119. diacylglycerol acyltransferase (1-16:1, 2-16:1, 3-16:0), lipid particle (r_2402)
   palmitoyl-CoA + diglyceride (1-16:1, 2-16:1) → CoA + triglyceride (1-16:1, 2-16:1, 3-16:0)  (cytoplasm)
   Genes: DGA1

120. TAG lipase (1-16:1, 2-16:1, 3-16:0), lipid particle (r_3268)
   triglyceride (1-16:1, 2-16:1, 3-16:0) + H2O → H+ + palmitate + diglyceride (1-16:1, 2-16:1)  (cytoplasm)
   Genes: LDH1 or TGL4 or TGL3 or TGL5

121. diacylglycerol acyltransferase (1-16:1, 2-16:1, 3-16:1), lipid particle (r_2410)
   palmitoleoyl-CoA(4-) + diglyceride (1-16:1, 2-16:1) → CoA + triglyceride (1-16:1, 2-16:1, 3-16:1)  (cytoplasm)
   Genes: DGA1

122. TAG lipase (1-16:1, 2-16:1, 3-16:1), lipid particle (r_3269)
   triglyceride (1-16:1, 2-16:1, 3-16:1) + H2O → H+ + palmitoleate + diglyceride (1-16:1, 2-16:1)  (cytoplasm)
   Genes: LDH1 or TGL4 or TGL3 or TGL5

123. diacylglycerol acyltransferase (1-16:1, 2-16:1, 3-18:0), lipid particle (r_2418)
   stearoyl-CoA + diglyceride (1-16:1, 2-16:1) → CoA + triglyceride (1-16:1, 2-16:1, 3-18:0)  (cytoplasm)
   Genes: DGA1

124. TAG lipase (1-16:1, 2-16:1, 3-18:0), lipid particle (r_3270)
   triglyceride (1-16:1, 2-16:1, 3-18:0) + H2O → H+ + stearate + diglyceride (1-16:1, 2-16:1)  (cytoplasm)
   Genes: LDH1 or TGL4 or TGL3 or TGL5

125. diacylglycerol acyltransferase (1-16:1, 2-16:1, 3-18:1), lipid particle (r_2426)
   oleoyl-CoA + diglyceride (1-16:1, 2-16:1) → CoA + triglyceride (1-16:1, 2-16:1, 3-18:1)  (cytoplasm)
   Genes: DGA1

126. TAG lipase (1-16:1, 2-16:1, 3-18:1), lipid particle (r_3271)
   triglyceride (1-16:1, 2-16:1, 3-18:1) + H2O → H+ + oleate + diglyceride (1-16:1, 2-16:1)  (cytoplasm)
   Genes: LDH1 or TGL4 or TGL3 or TGL5

127. diacylglycerol acyltransferase (1-16:1, 2-18:1, 3-16:0), lipid particle (r_2403)
   palmitoyl-CoA + diglyceride (1-16:1, 2-18:1) → CoA + triglyceride (1-16:1, 2-18:1, 3-16:0)  (cytoplasm)
   Genes: DGA1

128. TAG lipase (1-16:1, 2-18:1, 3-16:0), lipid particle (r_3284)
   triglyceride (1-16:1, 2-18:1, 3-16:0) + H2O → H+ + palmitate + diglyceride (1-16:1, 2-18:1)  (cytoplasm)
   Genes: LDH1 or TGL4 or TGL3 or TGL5

129. diacylglycerol acyltransferase (1-16:1, 2-18:1, 3-16:1), lipid particle (r_2411)
   palmitoleoyl-CoA(4-) + diglyceride (1-16:1, 2-18:1) → CoA + triglyceride (1-16:1, 2-18:1, 3-16:1)  (cytoplasm)
   Genes: DGA1

130. TAG lipase (1-16:1, 2-18:1, 3-16:1), lipid particle (r_3285)
   triglyceride (1-16:1, 2-18:1, 3-16:1) + H2O → H+ + palmitoleate + diglyceride (1-16:1, 2-18:1)  (cytoplasm)
   Genes: LDH1 or TGL4 or TGL3 or TGL5

131. diacylglycerol acyltransferase (1-16:1, 2-18:1, 3-18:0), lipid particle (r_2419)
   stearoyl-CoA + diglyceride (1-16:1, 2-18:1) → CoA + triglyceride (1-16:1, 2-18:1, 3-18:0)  (cytoplasm)
   Genes: DGA1

132. TAG lipase (1-16:1, 2-18:1, 3-18:0), lipid particle (r_3286)
   triglyceride (1-16:1, 2-18:1, 3-18:0) + H2O → H+ + stearate + diglyceride (1-16:1, 2-18:1)  (cytoplasm)
   Genes: LDH1 or TGL4 or TGL3 or TGL5

133. diacylglycerol acyltransferase (1-16:1, 2-18:1, 3-18:1), lipid particle (r_2427)
   oleoyl-CoA + diglyceride (1-16:1, 2-18:1) → CoA + triglyceride (1-16:1, 2-18:1, 3-18:1)  (cytoplasm)
   Genes: DGA1

134. TAG lipase (1-16:1, 2-18:1, 3-18:1), lipid particle (r_3287)
   triglyceride (1-16:1, 2-18:1, 3-18:1) + H2O → H+ + oleate + diglyceride (1-16:1, 2-18:1)  (cytoplasm)
   Genes: LDH1 or TGL4 or TGL3 or TGL5

135. diacylglycerol acyltransferase (1-18:0, 2-16:1, 3-16:0), lipid particle (r_2404)
   palmitoyl-CoA + diglyceride (1-18:0, 2-16:1) → CoA + triglyceride (1-18:0, 2-16:1, 3-16:0)  (cytoplasm)
   Genes: DGA1

136. TAG lipase (1-18:0, 2-16:1, 3-16:0), lipid particle (r_3272)
   triglyceride (1-18:0, 2-16:1, 3-16:0) + H2O → H+ + palmitate + diglyceride (1-18:0, 2-16:1)  (cytoplasm)
   Genes: LDH1 or TGL4 or TGL3 or TGL5

137. diacylglycerol acyltransferase (1-18:0, 2-16:1, 3-16:1), lipid particle (r_2412)
   palmitoleoyl-CoA(4-) + diglyceride (1-18:0, 2-16:1) → CoA + triglyceride (1-18:0, 2-16:1, 3-16:1)  (cytoplasm)
   Genes: DGA1

138. TAG lipase (1-18:0, 2-16:1, 3-16:1), lipid particle (r_3273)
   triglyceride (1-18:0, 2-16:1, 3-16:1) + H2O → H+ + palmitoleate + diglyceride (1-18:0, 2-16:1)  (cytoplasm)
   Genes: LDH1 or TGL4 or TGL3 or TGL5

139. diacylglycerol acyltransferase (1-18:0, 2-16:1, 3-18:0), lipid particle (r_2420)
   stearoyl-CoA + diglyceride (1-18:0, 2-16:1) → CoA + triglyceride (1-18:0, 2-16:1, 3-18:0)  (cytoplasm)
   Genes: DGA1

140. TAG lipase (1-18:0, 2-16:1, 3-18:0), lipid particle (r_3274)
   triglyceride (1-18:0, 2-16:1, 3-18:0) + H2O → H+ + stearate + diglyceride (1-18:0, 2-16:1)  (cytoplasm)
   Genes: LDH1 or TGL4 or TGL3 or TGL5

141. diacylglycerol acyltransferase (1-18:0, 2-16:1, 3-18:1), lipid particle (r_2428)
   oleoyl-CoA + diglyceride (1-18:0, 2-16:1) → CoA + triglyceride (1-18:0, 2-16:1, 3-18:1)  (cytoplasm)
   Genes: DGA1

142. TAG lipase (1-18:0, 2-16:1, 3-18:1), lipid particle (r_3275)
   triglyceride (1-18:0, 2-16:1, 3-18:1) + H2O → H+ + oleate + diglyceride (1-18:0, 2-16:1)  (cytoplasm)
   Genes: LDH1 or TGL4 or TGL3 or TGL5

143. diacylglycerol acyltransferase (1-18:0, 2-18:1, 3-16:0), lipid particle (r_2405)
   palmitoyl-CoA + diglyceride (1-18:0, 2-18:1) → CoA + triglyceride (1-18:0, 2-18:1, 3-16:0)  (cytoplasm)
   Genes: DGA1

144. TAG lipase (1-18:0, 2-18:1, 3-16:0), lipid particle (r_3288)
   triglyceride (1-18:0, 2-18:1, 3-16:0) + H2O → H+ + palmitate + diglyceride (1-18:0, 2-18:1)  (cytoplasm)
   Genes: LDH1 or TGL4 or TGL3 or TGL5

145. diacylglycerol acyltransferase (1-18:0, 2-18:1, 3-16:1), lipid particle (r_2413)
   palmitoleoyl-CoA(4-) + diglyceride (1-18:0, 2-18:1) → CoA + triglyceride (1-18:0, 2-18:1, 3-16:1)  (cytoplasm)
   Genes: DGA1

146. TAG lipase (1-18:0, 2-18:1, 3-16:1), lipid particle (r_3289)
   triglyceride (1-18:0, 2-18:1, 3-16:1) + H2O → H+ + palmitoleate + diglyceride (1-18:0, 2-18:1)  (cytoplasm)
   Genes: LDH1 or TGL4 or TGL3 or TGL5

147. diacylglycerol acyltransferase (1-18:0, 2-18:1, 3-18:0), lipid particle (r_2421)
   stearoyl-CoA + diglyceride (1-18:0, 2-18:1) → CoA + triglyceride (1-18:0, 2-18:1, 3-18:0)  (cytoplasm)
   Genes: DGA1

148. TAG lipase (1-18:0, 2-18:1, 3-18:0), lipid particle (r_3290)
   triglyceride (1-18:0, 2-18:1, 3-18:0) + H2O → H+ + stearate + diglyceride (1-18:0, 2-18:1)  (cytoplasm)
   Genes: LDH1 or TGL4 or TGL3 or TGL5

149. diacylglycerol acyltransferase (1-18:0, 2-18:1, 3-18:1), lipid particle (r_2429)
   oleoyl-CoA + diglyceride (1-18:0, 2-18:1) → CoA + triglyceride (1-18:0, 2-18:1, 3-18:1)  (cytoplasm)
   Genes: DGA1

150. TAG lipase (1-18:0, 2-18:1, 3-18:1), lipid particle (r_3291)
   triglyceride (1-18:0, 2-18:1, 3-18:1) + H2O → H+ + oleate + diglyceride (1-18:0, 2-18:1)  (cytoplasm)
   Genes: LDH1 or TGL4 or TGL3 or TGL5

151. diacylglycerol acyltransferase (1-18:1, 2-16:1, 3-16:0), lipid particle (r_2406)
   palmitoyl-CoA + diglyceride (1-18:1, 2-16:1) → CoA + triglyceride (1-18:1, 2-16:1, 3-16:0)  (cytoplasm)
   Genes: DGA1

152. TAG lipase (1-18:1, 2-16:1, 3-16:0), lipid particle (r_3276)
   triglyceride (1-18:1, 2-16:1, 3-16:0) + H2O → H+ + palmitate + diglyceride (1-18:1, 2-16:1)  (cytoplasm)
   Genes: LDH1 or TGL4 or TGL3 or TGL5

153. diacylglycerol acyltransferase (1-18:1, 2-16:1, 3-16:1), lipid particle (r_2414)
   palmitoleoyl-CoA(4-) + diglyceride (1-18:1, 2-16:1) → CoA + triglyceride (1-18:1, 2-16:1, 3-16:1)  (cytoplasm)
   Genes: DGA1

154. TAG lipase (1-18:1, 2-16:1, 3-16:1), lipid particle (r_3277)
   triglyceride (1-18:1, 2-16:1, 3-16:1) + H2O → H+ + palmitoleate + diglyceride (1-18:1, 2-16:1)  (cytoplasm)
   Genes: LDH1 or TGL4 or TGL3 or TGL5

155. diacylglycerol acyltransferase (1-18:1, 2-16:1, 3-18:0), lipid particle (r_2422)
   stearoyl-CoA + diglyceride (1-18:1, 2-16:1) → CoA + triglyceride (1-18:1, 2-16:1, 3-18:0)  (cytoplasm)
   Genes: DGA1

156. TAG lipase (1-18:1, 2-16:1, 3-18:0), lipid particle (r_3278)
   triglyceride (1-18:1, 2-16:1, 3-18:0) + H2O → H+ + stearate + diglyceride (1-18:1, 2-16:1)  (cytoplasm)
   Genes: LDH1 or TGL4 or TGL3 or TGL5

157. diacylglycerol acyltransferase (1-18:1, 2-16:1, 3-18:1), lipid particle (r_2430)
   oleoyl-CoA + diglyceride (1-18:1, 2-16:1) → CoA + triglyceride (1-18:1, 2-16:1, 3-18:1)  (cytoplasm)
   Genes: DGA1

158. TAG lipase (1-18:1, 2-16:1, 3-18:1), lipid particle (r_3279)
   triglyceride (1-18:1, 2-16:1, 3-18:1) + H2O → H+ + oleate + diglyceride (1-18:1, 2-16:1)  (cytoplasm)
   Genes: LDH1 or TGL4 or TGL3 or TGL5

159. diacylglycerol acyltransferase (1-18:1, 2-18:1, 3-16:0), lipid particle (r_2407)
   palmitoyl-CoA + diglyceride (1-18:1, 2-18:1) → CoA + triglyceride (1-18:1, 2-18:1, 3-16:0)  (cytoplasm)
   Genes: DGA1

160. TAG lipase (1-18:1, 2-18:1, 3-16:0), lipid particle (r_3292)
   triglyceride (1-18:1, 2-18:1, 3-16:0) + H2O → H+ + palmitate + diglyceride (1-18:1, 2-18:1)  (cytoplasm)
   Genes: LDH1 or TGL4 or TGL3 or TGL5

161. diacylglycerol acyltransferase (1-18:1, 2-18:1, 3-16:1), lipid particle (r_2415)
   palmitoleoyl-CoA(4-) + diglyceride (1-18:1, 2-18:1) → CoA + triglyceride (1-18:1, 2-18:1, 3-16:1)  (cytoplasm)
   Genes: DGA1

162. TAG lipase (1-18:1, 2-18:1, 3-16:1), lipid particle (r_3293)
   triglyceride (1-18:1, 2-18:1, 3-16:1) + H2O → H+ + palmitoleate + diglyceride (1-18:1, 2-18:1)  (cytoplasm)
   Genes: LDH1 or TGL4 or TGL3 or TGL5

163. diacylglycerol acyltransferase (1-18:1, 2-18:1, 3-18:0), lipid particle (r_2423)
   stearoyl-CoA + diglyceride (1-18:1, 2-18:1) → CoA + triglyceride (1-18:1, 2-18:1, 3-18:0)  (cytoplasm)
   Genes: DGA1

164. TAG lipase (1-18:1, 2-18:1, 3-18:0), lipid particle (r_3294)
   triglyceride (1-18:1, 2-18:1, 3-18:0) + H2O → H+ + stearate + diglyceride (1-18:1, 2-18:1)  (cytoplasm)
   Genes: LDH1 or TGL4 or TGL3 or TGL5

165. diacylglycerol acyltransferase (1-18:1, 2-18:1, 3-18:1), lipid particle (r_2431)
   oleoyl-CoA + diglyceride (1-18:1, 2-18:1) → CoA + triglyceride (1-18:1, 2-18:1, 3-18:1)  (cytoplasm)
   Genes: DGA1

166. TAG lipase (1-18:1, 2-18:1, 3-18:1), lipid particle (r_3295)
   triglyceride (1-18:1, 2-18:1, 3-18:1) + H2O → H+ + oleate + diglyceride (1-18:1, 2-18:1)  (cytoplasm)
   Genes: LDH1 or TGL4 or TGL3 or TGL5

167. DGPP phosphatase (1-16:0, 2-16:1), vacuolar membrane (r_3224)
   H2O + 1,2-diacylglycerol 3-diphosphate (1-16:0, 2-16:1) → phosphatidate (1-16:0, 2-16:1) + phosphate + 2 H+  (cytoplasm)
   Genes: DPP1
   Note: model.S(1658,1898) curated (PR #222)

168. PA kinase (1-16:0, 2-16:1), vacuolar membrane (r_3340)
   phosphatidate (1-16:0, 2-16:1) + H+ + ATP ⇌ ADP + 1,2-diacylglycerol 3-diphosphate (1-16:0, 2-16:1)  (cytoplasm)
   Note: model.S(1658,2942) curated (PR #222)

169. DGPP phosphatase (1-16:1, 2-16:1), vacuolar membrane (r_3225)
   H2O + 1,2-diacylglycerol 3-diphosphate (1-16:1, 2-16:1) → phosphate + phosphatidate (1-16:1, 2-16:1) + 2 H+  (cytoplasm)
   Genes: DPP1
   Note: model.S(1658,1899) curated (PR #222)

170. PA kinase (1-16:1, 2-16:1), vacuolar membrane (r_3341)
   phosphatidate (1-16:1, 2-16:1) + H+ + ATP ⇌ ADP + 1,2-diacylglycerol 3-diphosphate (1-16:1, 2-16:1)  (cytoplasm)
   Note: model.S(1658,2943) curated (PR #222)

171. DGPP phosphatase (1-18:0, 2-16:1), vacuolar membrane (r_3226)
   H2O + 1,2-diacylglycerol 3-diphosphate (1-18:0, 2-16:1) → phosphate + phosphatidate (1-18:0, 2-16:1) + 2 H+  (cytoplasm)
   Genes: DPP1
   Note: model.S(1658,1900) curated (PR #222)

172. PA kinase (1-18:0, 2-16:1), vacuolar membrane (r_3342)
   phosphatidate (1-18:0, 2-16:1) + H+ + ATP ⇌ ADP + 1,2-diacylglycerol 3-diphosphate (1-18:0, 2-16:1)  (cytoplasm)
   Note: model.S(1658,2944) curated (PR #222)

173. DGPP phosphatase (1-18:1, 2-16:1), vacuolar membrane (r_3227)
   H2O + 1,2-diacylglycerol 3-diphosphate (1-18:1, 2-16:1) → phosphate + phosphatidate (1-18:1, 2-16:1) + 2 H+  (cytoplasm)
   Genes: DPP1
   Note: model.S(1658,1901) curated (PR #222)

174. PA kinase (1-18:1, 2-16:1), vacuolar membrane (r_3343)
   phosphatidate (1-18:1, 2-16:1) + H+ + ATP ⇌ ADP + 1,2-diacylglycerol 3-diphosphate (1-18:1, 2-16:1)  (cytoplasm)
   Note: model.S(1658,2945) curated (PR #222)

175. DGPP phosphatase (1-16:0, 2-18:1), vacuolar membrane (r_3228)
   H2O + 1,2-diacylglycerol 3-diphosphate (1-16:0, 2-18:1) → phosphate + phosphatidate (1-16:0, 2-18:1) + 2 H+  (cytoplasm)
   Genes: DPP1
   Note: model.S(1658,1902) curated (PR #222)

176. PA kinase (1-16:0, 2-18:1), vacuolar membrane (r_3344)
   phosphatidate (1-16:0, 2-18:1) + H+ + ATP ⇌ ADP + 1,2-diacylglycerol 3-diphosphate (1-16:0, 2-18:1)  (cytoplasm)
   Note: model.S(1658,2946) curated (PR #222)

177. DGPP phosphatase (1-16:1, 2-18:1), vacuolar membrane (r_3229)
   H2O + 1,2-diacylglycerol 3-diphosphate (1-16:1, 2-18:1) → phosphate + phosphatidate (1-16:1, 2-18:1) + 2 H+  (cytoplasm)
   Genes: DPP1
   Note: model.S(1658,1903) curated (PR #222)

178. PA kinase (1-16:1, 2-18:1), vacuolar membrane (r_3345)
   phosphatidate (1-16:1, 2-18:1) + H+ + ATP ⇌ ADP + 1,2-diacylglycerol 3-diphosphate (1-16:1, 2-18:1)  (cytoplasm)
   Note: model.S(1658,2947) curated (PR #222)

179. DGPP phosphatase (1-18:0, 2-18:1), vacuolar membrane (r_3230)
   H2O + 1,2-diacylglycerol 3-diphosphate (1-18:0, 2-18:1) → phosphate + phosphatidate (1-18:0, 2-18:1) + 2 H+  (cytoplasm)
   Genes: DPP1
   Note: model.S(1658,1904) curated (PR #222)

180. PA kinase (1-18:0, 2-18:1), vacuolar membrane (r_3346)
   phosphatidate (1-18:0, 2-18:1) + H+ + ATP ⇌ ADP + 1,2-diacylglycerol 3-diphosphate (1-18:0, 2-18:1)  (cytoplasm)
   Note: model.S(1658,2948) curated (PR #222)

181. DGPP phosphatase (1-18:1, 2-18:1), vacuolar membrane (r_3231)
   H2O + 1,2-diacylglycerol 3-diphosphate (1-18:1, 2-18:1) → phosphate + phosphatidate (1-18:1, 2-18:1) + 2 H+  (cytoplasm)
   Genes: DPP1
   Note: model.S(1658,1905) curated (PR #222)

182. PA kinase (1-18:1, 2-18:1), vacuolar membrane (r_3347)
   phosphatidate (1-18:1, 2-18:1) + H+ + ATP ⇌ ADP + 1,2-diacylglycerol 3-diphosphate (1-18:1, 2-18:1)  (cytoplasm)
   Note: model.S(1658,2949) curated (PR #222)